Cardiolipin Biosynthesis CL(18:2(9Z,12Z)/18:0/20:2(11Z,14Z)/22:5(7Z,10Z,13Z,16Z,19Z)) (SMP0657204)

Organism: Rattus norvegicus
Category: Metabolite Pathway / Metabolic
Propagated by homology from SMP

Description
Cardiolipin (CL) is an important component of the inner mitochondrial membrane where it constitutes about 20% of the total lipid composition. It is essential for the optimal function of numerous enzymes that are involved in mitochondrial energy metabolism (Wikipedia). Cardiolipin biosynthesis occurs mainly in the mitochondria, but there also exists an alternative synthesis route for CDP-diacylglycerol that takes place in the endoplasmic reticulum. This second route may supplement this pathway. All membrane-localized enzymes are coloured dark green in the image. First, dihydroxyacetone phosphate (or glycerone phosphate) from glycolysis is used by the cytosolic enzyme glycerol-3-phosphate dehydrogenase [NAD(+)] to synthesize sn-glycerol 3-phosphate. Second, the mitochondrial outer membrane enzyme glycerol-3-phosphate acyltransferase esterifies an acyl-group to the sn-1 position of sn-glycerol 3-phosphate to form 1-acyl-sn-glycerol 3-phosphate (lysophosphatidic acid or LPA). Third, the enzyme 1-acyl-sn-glycerol-3-phosphate acyltransferase converts LPA into phosphatidic acid (PA or 1,2-diacyl-sn-glycerol 3-phosphate) by esterifying an acyl-group to the sn-2 position of the glycerol backbone. PA is then transferred to the inner mitochondrial membrane to continue cardiolipin synthesis. Fourth, magnesium-dependent phosphatidate cytidylyltransferase catalyzes the conversion of PA into CDP-diacylglycerol. Fifth, CDP-diacylglycerol--glycerol-3-phosphate 3-phosphatidyltransferase synthesizes phosphatidylglycerophosphate (PGP). Sixth, phosphatidylglycerophosphatase and protein-tyrosine phosphatase dephosphorylates PGP to form phosphatidylglycerol (PG). Last, cardiolipin synthase catalyzes the synthesis of cardiolipin by transferring a phosphatidyl group from a second CDP-diacylglycerol to PG. It requires a divalent metal cation cofactor.

References
PMID 15057822, PMID 22673903, PMID 15489334, PMID 15632090